Transport [c, mm] in Saccharomyces cerevisiae S288C
Subsystem of The Consensus Genome-Scale Metabolic Model of Yeast (hongzhonglu/digital_cell_course), a genome-scale metabolic model of Saccharomyces cerevisiae S288C. It holds 15 reactions and 1 gene.

1. H2O transport, cytoplasm-mitochondrial membrane
   H2O [cytoplasm] <=> H2O [mitochondrial membrane]

2. carbon dioxide transport, cytoplasm-mitochondrial membrane
   carbon dioxide [cytoplasm] <=> carbon dioxide [mitochondrial membrane]

3. palmitoleoyl-CoA transport, cytoplasm-mitochondrial membrane
   palmitoleoyl-CoA(4-) [cytoplasm] <=> palmitoleoyl-CoA(4-) [mitochondrial membrane]

4. oleoyl-CoA transport, cytoplasm-mitochondrial membrane
   oleoyl-CoA [cytoplasm] <=> oleoyl-CoA [mitochondrial membrane]

5. diglyceride (1-16:0, 2-16:1) transport, mitochondrial membrane-cytoplasm
   diglyceride (1-16:0, 2-16:1) [mitochondrial membrane] <=> diglyceride (1-16:0, 2-16:1) [cytoplasm]

6. diglyceride (1-16:1, 2-16:1) transport, mitochondrial membrane-cytoplasm
   diglyceride (1-16:1, 2-16:1) [mitochondrial membrane] <=> diglyceride (1-16:1, 2-16:1) [cytoplasm]

7. diglyceride (1-18:0, 2-16:1) transport, mitochondrial membrane-cytoplasm
   diglyceride (1-18:0, 2-16:1) [mitochondrial membrane] <=> diglyceride (1-18:0, 2-16:1) [cytoplasm]

8. diglyceride (1-18:1, 2-16:1) transport, mitochondrial membrane-cytoplasm
   diglyceride (1-18:1, 2-16:1) [mitochondrial membrane] <=> diglyceride (1-18:1, 2-16:1) [cytoplasm]

9. diglyceride (1-16:0, 2-18:1) transport, mitochondrial membrane-cytoplasm
   diglyceride (1-16:0, 2-18:1) [mitochondrial membrane] <=> diglyceride (1-16:0, 2-18:1) [cytoplasm]

10. diglyceride (1-16:1, 2-18:1) transport, mitochondrial membrane-cytoplasm
   diglyceride (1-16:1, 2-18:1) [mitochondrial membrane] <=> diglyceride (1-16:1, 2-18:1) [cytoplasm]

11. palmitate transport, mitochondrial membrane-cytoplasm
   palmitate [mitochondrial membrane] <=> palmitate [cytoplasm]

12. stearate transport, mitochondrial membrane-cytoplasm
   stearate [mitochondrial membrane] <=> stearate [cytoplasm]

13. coenzyme A transport, mitochondrial membrane-cytoplasm
   coenzyme A [mitochondrial membrane] <=> coenzyme A [cytoplasm]
   Genes: LEU5 [YHR002W]

14. phosphatidylglycerol transport
   phosphatidylglycerol backbone [mitochondrial membrane] => phosphatidylglycerol backbone [cytoplasm]
   Note: pseudo-reaction part of the SLIMEr formalism (PR #112); units in mg/gDWh

15. cardiolipin transport
   cardiolipin backbone [mitochondrial membrane] => cardiolipin backbone [cytoplasm]
   Note: pseudo-reaction part of the SLIMEr formalism (PR #112); units in mg/gDWh